One subsystem of AGORA2 Escherichia coli KTE136, a genome-scale metabolic model of Escherichia coli KTE136, version 2.01: 9 reactions and 8 genes.

reaction | equation | compartment | EC | gene rule | PMID
(S)-3-Hydroxybutanoyl-coa[c] 3-epimerase | (S)-3-hydroxybutanoyl-CoA(4-) ⇌ (R)-3-hydroxybutanoyl-CoA(4-) | cytosol | 5.1.2.3 | (A1YO_RS01065 or A1YO_RS08580) or (A1YO_RS01065 or A1YO_RS08580) | -
Acetyl-CoA:acetoacetyl-CoA transferase, reversible | Acetoacetyl-CoA + Acetate ⇌ Acetoacetate + Acetyl-CoA | cytosol | 2.8.3.8 | A1YO_RS11660 and A1YO_RS11660 | -
(R)-3-Hydroxybutanoate:NAD+ oxidoreductase | (R)-3-hydroxybutyrate + NAD+ ⇌ Acetoacetate + H+ + NADH | cytosol | 1.1.1.30 | A1YO_RS06830 | -
Acetyl-CoA:butyrate-CoA transferase, reversible | Acetate + Butanoyl-CoA ⇌ Acetyl-CoA + Butyrate | cytosol | 2.8.3.8 | A1YO_RS11660 and A1YO_RS11660 | -
glutaryl-CoA dehydrogenase | FAD + glutaryl-CoA(5-) + H+ → crotonoyl-CoA(4-) + CO2 + FADH2 | cytosol | 1.3.8.6 | - | -
acyl-CoA dehydrogenase (butanoyl-CoA) | crotonoyl-CoA(4-) + H+ + NADH ⇌ Butanoyl-CoA + NAD+ | cytosol | 1.3.8.1 | A1YO_RS18415 | -
malate decarboxylating oxidoreductase (decarboxylating) | D-Malate + NAD+ → CO2 + NADH + Pyruvate | cytosol | 1.1.1.83 | A1YO_RS11175 and A1YO_RS11175 | -
succinate-semialdehyde dehydrogenase (NAD), reversible | H2O + NAD+ + Succinic semialdehyde ⇌ 2 H+ + NADH + Succinate | cytosol | 1.2.1.16, 1.2.1.24 | A1YO_RS12375 | -
succinate-semialdehyde dehydrogenase (NADP), reversible | H2O + NADP+ + Succinic semialdehyde ⇌ 2 H+ + NADPH + Succinate | cytosol | 1.2.1.16 | A1YO_RS07200 | -

Genes: A1YO_RS01065, A1YO_RS08580, A1YO_RS11660, A1YO_RS18415, A1YO_RS06830, A1YO_RS11175, A1YO_RS12375, A1YO_RS07200

Subsystem: Butanoate metabolism